A KEGG organism pathway
Organism: Escherichia coli K-12 MG1655 (Prokaryotes > Bacteria > Enterobacteria > Escherichia)

Reactions
* UDP-N-acetyl-alpha-D-glucosamine => UDP-N-acetyl-3-(1-carboxyvinyl)-D-glucosamine. Phosphoenolpyruvate + UDP-N-acetyl-alpha-D-glucosamine <=> UDP-N-acetyl-3-(1-carboxyvinyl)-D-glucosamine + Orthophosphate (R00660, EC 2.5.1.7). Catalysed by UDP-N-acetylglucosamine 1-carboxyvinyltransferase: murA (b3189).
* UDP-N-acetyl-3-(1-carboxyvinyl)-D-glucosamine => UDP-N-acetylmuramate. UDP-N-acetylmuramate + NAD+ <=> UDP-N-acetyl-3-(1-carboxyvinyl)-D-glucosamine + NADH + H+ (R03191, EC 1.3.1.98). Catalysed by UDP-N-acetylmuramate dehydrogenase: murB (b3972).
* UDP-N-acetylmuramate => UDP-N-acetylmuramoyl-L-alanine. ATP + UDP-N-acetylmuramate + L-Alanine <=> ADP + Orthophosphate + UDP-N-acetylmuramoyl-L-alanine (R03193, EC 6.3.2.8). Catalysed by UDP-N-acetylmuramate--alanine ligase: murC (b0091).
* UDP-N-acetylmuramoyl-L-alanine => UDP-N-acetylmuramoyl-L-alanyl-D-glutamate. ATP + UDP-N-acetylmuramoyl-L-alanine + D-Glutamate <=> ADP + Orthophosphate + UDP-N-acetylmuramoyl-L-alanyl-D-glutamate (R02783, EC 6.3.2.9). Catalysed by UDP-N-acetylmuramoylalanine--D-glutamate ligase: murD (b0088).
* UDP-N-acetylmuramoyl-L-alanyl-gamma-D-glutamyl-L-lysine + D-Alanyl-D-alanine => UDPMurNAc(oyl-L-Ala-D-gamma-Glu-L-Lys-D-Ala-D-Ala). ATP + UDP-N-acetylmuramoyl-L-alanyl-gamma-D-glutamyl-L-lysine + D-Alanyl-D-alanine <=> ADP + Orthophosphate + UDPMurNAc(oyl-L-Ala-D-gamma-Glu-L-Lys-D-Ala-D-Ala) (R04573, EC 6.3.2.10). Catalysed by UDP-N-acetylmuramoyl-tripeptide--D-alanyl-D-alanine ligase: murF (b0086).
* UDPMurNAc(oyl-L-Ala-D-gamma-Glu-L-Lys-D-Ala-D-Ala) + di-trans,poly-cis-Undecaprenyl phosphate => MurAc(oyl-L-Ala-D-gamma-Glu-L-Lys-D-Ala-D-Ala)-diphospho-undecaprenol. UDPMurNAc(oyl-L-Ala-D-gamma-Glu-L-Lys-D-Ala-D-Ala) + di-trans,poly-cis-Undecaprenyl phosphate <=> UMP + MurAc(oyl-L-Ala-D-gamma-Glu-L-Lys-D-Ala-D-Ala)-diphospho-undecaprenol (R05629, EC 2.7.8.13). Catalysed by phospho-N-acetylmuramoyl-pentapeptide-transferase: mraY (b0087).
* MurAc(oyl-L-Ala-D-gamma-Glu-L-Lys-D-Ala-D-Ala)-diphospho-undecaprenol => Undecaprenyl-diphospho-N-acetylmuramoyl-(N-acetylglucosamine)-L-alanyl-gamma-D-glutamyl-L-lysyl-D-alanyl-D-alanine. MurAc(oyl-L-Ala-D-gamma-Glu-L-Lys-D-Ala-D-Ala)-diphospho-undecaprenol + UDP-N-acetyl-alpha-D-glucosamine <=> Undecaprenyl-diphospho-N-acetylmuramoyl-(N-acetylglucosamine)-L-alanyl-gamma-D-glutamyl-L-lysyl-D-alanyl-D-alanine + UDP (R05662, EC 2.4.1.227). Catalysed by UDP-N-acetylglucosamine--N-acetylmuramyl-(pentapeptide) pyrophosphoryl-undecaprenol N-acetylglucosamine transferase: murG (b0090).
* UDP-N-acetylmuramoyl-L-alanyl-D-glutamate => UDP-N-acetylmuramoyl-L-alanyl-gamma-D-glutamyl-meso-2,6-diaminopimelate. ATP + UDP-N-acetylmuramoyl-L-alanyl-D-glutamate + meso-2,6-Diaminoheptanedioate <=> ADP + Orthophosphate + UDP-N-acetylmuramoyl-L-alanyl-gamma-D-glutamyl-meso-2,6-diaminopimelate (R02788, EC 6.3.2.13). Catalysed by UDP-N-acetylmuramoyl-L-alanyl-D-glutamate--2,6-diaminopimelate ligase: murE (b0085).
* UDP-N-acetylmuramoyl-L-alanyl-gamma-D-glutamyl-meso-2,6-diaminopimelate + D-Alanyl-D-alanine => UDP-N-acetylmuramoyl-L-alanyl-D-glutamyl-6-carboxy-L-lysyl-D-alanyl-D-alanine. ATP + UDP-N-acetylmuramoyl-L-alanyl-gamma-D-glutamyl-meso-2,6-diaminopimelate + D-Alanyl-D-alanine <=> ADP + Orthophosphate + UDP-N-acetylmuramoyl-L-alanyl-D-glutamyl-6-carboxy-L-lysyl-D-alanyl-D-alanine (R04617, EC 6.3.2.10). Catalysed by UDP-N-acetylmuramoyl-tripeptide--D-alanyl-D-alanine ligase: murF.
* UDP-N-acetylmuramoyl-L-alanyl-D-glutamyl-6-carboxy-L-lysyl-D-alanyl-D-alanine + di-trans,poly-cis-Undecaprenyl phosphate => Undecaprenyl-diphospho-N-acetylmuramoyl-L-alanyl-D-glutamyl-meso-2,6-diaminopimeloyl-D-alanyl-D-alanine. UDP-N-acetylmuramoyl-L-alanyl-D-glutamyl-6-carboxy-L-lysyl-D-alanyl-D-alanine + di-trans,poly-cis-Undecaprenyl phosphate <=> UMP + Undecaprenyl-diphospho-N-acetylmuramoyl-L-alanyl-D-glutamyl-meso-2,6-diaminopimeloyl-D-alanyl-D-alanine (R05630, EC 2.7.8.13). Catalysed by phospho-N-acetylmuramoyl-pentapeptide-transferase: mraY.
* Undecaprenyl-diphospho-N-acetylmuramoyl-L-alanyl-D-glutamyl-meso-2,6-diaminopimeloyl-D-alanyl-D-alanine => Undecaprenyl-diphospho-N-acetylmuramoyl-(N-acetylglucosamine)-L-alanyl-D-glutamyl-meso-2,6-diaminopimeloyl-D-alanyl-D-alanine. Undecaprenyl-diphospho-N-acetylmuramoyl-L-alanyl-D-glutamyl-meso-2,6-diaminopimeloyl-D-alanyl-D-alanine + UDP-N-acetyl-alpha-D-glucosamine <=> Undecaprenyl-diphospho-N-acetylmuramoyl-(N-acetylglucosamine)-L-alanyl-D-glutamyl-meso-2,6-diaminopimeloyl-D-alanyl-D-alanine + UDP (R05032, EC 2.4.1.227). Catalysed by UDP-N-acetylglucosamine--N-acetylmuramyl-(pentapeptide) pyrophosphoryl-undecaprenol N-acetylglucosamine transferase: murG.
* UDP-N-acetyl-3-(1-carboxyvinyl)-D-glucosamine => UDP-N-acetylmuramate. UDP-N-acetylmuramate + NADP+ <=> UDP-N-acetyl-3-(1-carboxyvinyl)-D-glucosamine + NADPH + H+ (R03192, EC 1.3.1.98). Catalysed by UDP-N-acetylmuramate dehydrogenase: murB.
* D-Alanine <=> D-Alanyl-D-alanine. ATP + 2 D-Alanine <=> ADP + Orthophosphate + D-Alanyl-D-alanine (R01150, EC 6.3.2.4). Catalysed by D-alanine-D-alanine ligase: ddlB (b0092), ddlA (b0381).
* trans,trans-Farnesyl diphosphate => di-trans,poly-cis-Undecaprenyl diphosphate. trans,trans-Farnesyl diphosphate + 8 Isopentenyl diphosphate <=> di-trans,poly-cis-Undecaprenyl diphosphate + 8 Diphosphate (R06447, EC 2.5.1.31). Catalysed by undecaprenyl diphosphate synthase: ispU (b0174).
* di-trans,poly-cis-Undecaprenyl diphosphate => di-trans,poly-cis-Undecaprenyl phosphate. di-trans,poly-cis-Undecaprenyl diphosphate + H2O <=> di-trans,poly-cis-Undecaprenyl phosphate + Orthophosphate (R05627, EC 3.6.1.27). Catalysed by undecaprenyl-diphosphatase: bacA (b3057); undecaprenyl-diphosphatase: ybjG (b0841).

Other genes on the map
* mtgA (b3208): peptidoglycan glycosyltransferase MtgA [K03814; EC 2.4.99.28]
* mrcA (b3396): peptidoglycan glycosyltransferase/peptidoglycan DD-transpeptidase MrcA [K05366; EC 2.4.99.28, 3.4.16.4]
* mrcB (b0149): peptidoglycan glycosyltransferase/peptidoglycan DD-transpeptidase MrcB [K05365; EC 2.4.99.28, 3.4.16.4]
* pbpC (b2519): peptidoglycan glycosyltransferase PbpC [K05367; EC 2.4.99.28]
* ftsW (b0089): peptidoglycan glycosyltransferase FtsW [K03588; EC 2.4.99.28]
* mrdB (b0634): peptidoglycan glycosyltransferase MrdB [K05837; EC 2.4.99.28]
* mrdA (b0635): peptidoglycan DD-transpeptidase MrdA [K05515; EC 3.4.16.4]
* ftsI (b0084): peptidoglycan DD-transpeptidase FtsI [K03587; EC 3.4.16.4]
* dacA (b0632): D-alanyl-D-alanine carboxypeptidase DacA [K07258; EC 3.4.16.4]
* dacC (b0839): D-alanyl-D-alanine carboxypeptidase DacC [K07258; EC 3.4.16.4]
* dacD (b2010): D-alanyl-D-alanine carboxypeptidase DacD [K07258; EC 3.4.16.4]
* dacB (b3182): peptidoglycan DD-endopeptidase DacB [K07259; EC 3.4.16.4, 3.4.21.-]
* yfeW (b2430): penicillin binding protein 4B [K21469; EC 3.4.16.4]

Compounds on the reference map, across all species
UDP-N-acetyl-alpha-D-glucosamine; D-Alanine; trans,trans-Farnesyl diphosphate; UDP-N-acetylmuramoyl-L-alanyl-D-glutamate; D-Alanyl-D-alanine; UDP-N-acetylmuramate; UDP-N-acetylmuramoyl-L-alanine; di-trans,poly-cis-Undecaprenyl diphosphate; UDP-N-acetyl-3-(1-carboxyvinyl)-D-glucosamine; UDPMurNAc(oyl-L-Ala-D-gamma-Glu-L-Lys-D-Ala-D-Ala); MurAc(oyl-L-Ala-D-gamma-Glu-L-Lys-D-Ala-D-Ala)-diphospho-undecaprenol; UDP-N-acetylmuramoyl-L-alanyl-gamma-D-glutamyl-meso-2,6-diaminopimelate; UDP-N-acetylmuramoyl-L-alanyl-D-glutamyl-6-carboxy-L-lysyl-D-alanyl-D-alanine; UDP-N-acetylmuramoyl-L-alanyl-gamma-D-glutamyl-L-lysine; Undecaprenyl-diphospho-N-acetylmuramoyl-(N-acetylglucosamine)-L-alanyl-gamma-D-glutamyl-L-lysyl-D-alanyl-D-alanine; Undecaprenyl-diphospho-N-acetylmuramoyl-(N-acetylglucosamine)-L-alanyl-D-isoglutaminyl-L-lysyl-D-alanyl-D-alanine; Undecaprenyl-diphospho-N-acetylmuramoyl-(N-acetylglucosamine)-L-alanyl-D-isoglutaminyl-L-lysyl-(glycyl)5-D-alanyl-D-alanine; Crosslinked peptidoglycan; Undecaprenyl-diphospho-N-acetylmuramoyl-L-alanyl-D-glutamyl-meso-2,6-diaminopimeloyl-D-alanyl-D-alanine; Undecaprenyl-diphospho-N-acetylmuramoyl-(N-acetylglucosamine)-L-alanyl-D-glutamyl-meso-2,6-diaminopimeloyl-D-alanyl-D-alanine; Undecaprenyl-diphospho-N-acetylmuramoyl-(N-acetylglucosamine)-L-alanyl-D-isoglutaminyl-L-lysyl-(glycyl)-D-alanyl-D-alanine; Undecaprenyl-diphospho-N-acetylmuramoyl-(N-acetylglucosamine)-L-alanyl-D-isoglutaminyl-L-lysyl-(glycyl)3-D-alanyl-D-alanine; Undecaprenyl-diphospho-N-acetylmuramoyl-(N-acetylglucosamine)-L-alanyl-gamma-D-glutamyl-L-lysyl-(L-alanyl-L-alanyl)-D-alanyl-D-alanine; Undecaprenyl-diphospho-N-acetylmuramoyl-(N-acetylglucosamine)-L-alanyl-gamma-D-glutamyl-L-lysyl-(L-alanyl)-D-alanyl-D-alanine; di-trans,poly-cis-Undecaprenyl phosphate; di-trans,poly-cis-Undecaprenol; UDP-N-acetyl-alpha-D-muramoyl-L-alanyl-L-glutamate

The pathway described above: Peptidoglycan biosynthesis - Escherichia coli K-12 MG1655
KEGG pathway eco00550
Class: Metabolism > Glycan biosynthesis and metabolism

Peptidoglycan is a macromolecule made of long aminosugar strands cross-linked by short peptides. It forms the cell wall in bacteria surrounding the cytoplasmic membrane. The glycan strands are typically comprised of repeating N-acetylglucosamine (GlcNAc) and N-acetylmuramic acid (MurNAc) disaccharides. Each MurNAc is linked to a peptide of three to five amino acid residues. Disaccharide subunits are first assembled on the cytoplasmic side of the bacterial membrane on a polyisoprenoid anchor (lipid I and II). Polymerization of disaccharide subunits by transglycosylases and cross-linking of glycan strands by transpeptidases occur on the other side of the membrane. Bacterial cell wall biosynthesis inhibitors form a major class of antibiotics.

Related pathways
* D-Amino acid metabolism; Amino sugar and nucleotide sugar metabolism; Terpenoid backbone biosynthesis

References
* Bouhss A et al. The biosynthesis of peptidoglycan lipid-linked intermediates. FEMS Microbiol Rev 32:208-33 (2008) doi:10.1111/j.1574-6976.2007.00089.x
* Lloyd AJ et al. Characterization of tRNA-dependent peptide bond formation by MurM in the synthesis of Streptococcus pneumoniae peptidoglycan. J Biol Chem 283:6402-17 (2008) doi:10.1074/jbc.M708105200
* Barreteau H et al. Cytoplasmic steps of peptidoglycan biosynthesis. FEMS Microbiol Rev 32:168-207 (2008) doi:10.1111/j.1574-6976.2008.00104.x
* van Heijenoort J. Recent advances in the formation of the bacterial peptidoglycan monomer unit. Nat Prod Rep 18:503-19 (2001) doi:10.1039/a804532a
* van Heijenoort  J. Formation of the glycan chains in the synthesis of bacterial peptidoglycan. Glycobiology 11:25R-36R (2001) doi:10.1093/glycob/11.3.25R
